Cardiolipin Biosynthesis CL(10:0/22:1(9Z)/10:0/22:1(11Z)) (SMP0005056, PW005854)

Organism: Saccharomyces cerevisiae
Category: Metabolic

Description:
The biosynthesis of cardiolipin (CL) begins in the endoplasmic reticulum. Glycerone phosphate interacts with an NADPH resulting in the release of NADP and glycerol 3-phosphate. Glycerol 3-phosphate reacts with glycerol-3-phosphate O-acyltransferase resulting in the release of 1-acyl-sn-glycerol 3-phosphate (lysophosphatidic acid or LysoPA). The resulting compound reacts with an acyl-CoA via lysophosphatidate acyltransferase, resulting in the release of a phosphatidic acid (PA or 1,2-diacyl-sn-glycerol 3-phosphate). Phosphatidic acid is transported to the mitochondrial outer membrane. Once in, it gets transported into the mitochondrial inner membrane. The phosphatidic acid reacts with cytidine triphosphate through a phosphatidate cytidyltransferase resulting in the release of a CDP-diacylglycerol (CDP-DG). The resulting compound reacts with a glycerol 3-phosphate through a CDP-diacylglycerol-glycerol-3-phosphate 3-phosphatidyltransferase resulting in the release of cytidine monophosphate and phosphatidylglycerophosphate (PGP). PGP reacts with phosphatidylglycerophosphatase GEP4 resulting in the release of phosphatidylglycerol (PG). PG reacts with a CDP-DG through a cardiolipin synthase resulting in the release of CL and cytidine monophosphate. Cardiolipin remodelling begins with the removal of an acyl chain to form 1-monolysocardiolipin (1-MLCL) via the lipase Cld1p. This is followed by the enzyme Taz1p transferring an acyl chain from a phospholipid (e.g. phosphatidylcholine) to reform cardiolipin.

Steps:
1. Hydrogen Ion + Glycerone phosphate + NADPH => NADP + Glycerol 3-phosphate
2. (2E)-Hexadecenoyl-CoA + Glycerol 3-phosphate => Coenzyme A + 1-palmitoylglycerol 3-phosphate; catalysed by Glycerol-3-phosphate O-acyltransferase (GPT2, SCT1)
3. Palmityl-CoA + 1-palmitoylglycerol 3-phosphate => Coenzyme A + PA(10:0/22:1(9Z)); catalysed by oleoyl-CoA: lysophosphatidate acyltransferase (LOA1, ALE1, TGL4, SLC1, TGL5)
4. Transport: PA(10:0/22:1(9Z)) [Endoplasmic Reticulum] => PA(10:0/22:1(9Z)) [Mitochondrial Outer Membrane]; transporter: ERMES COMPLEX (MMM1, MDM12, MDM10, MDM34)
5. Transport: PA(10:0/22:1(9Z)) [Mitochondrial Outer Membrane] => PA(10:0/22:1(9Z)) [Inner Membrane]; transporter: Ups1/Mdm35p heterodimer (UPS1, MDM35)
6. Cytidine triphosphate + PA(10:0/22:1(9Z)) + Hydrogen Ion => CDP-DG(10:0/22:1(9Z)) + Pyrophosphate; catalysed by Phosphatidate cytidylyltransferase (CDS1, TAM41); EC 2.7.7.41
7. CDP-DG(10:0/22:1(9Z)) + Glycerol 3-phosphate => PGP(10:0/22:1(9Z)) + Cytidine monophosphate + Hydrogen Ion; catalysed by CDP-diacylglycerol--glycerol-3-phosphate 3-phosphatidyltransferase (PGS1); EC 2.7.8.5
8. PGP(10:0/22:1(9Z)) + Water => PG(10:0/22:1(9Z)) + Phosphate; catalysed by Phosphatidylglycerophosphatase GEP4, mitochondrial (GEP4); EC 3.1.3.27
9. PG(10:0/22:1(9Z)) + CDP-DG(16:0/16:0) => Cytidine monophosphate + Hydrogen Ion + CL(10:0/22:1(9Z)/10:0/22:1(11Z)); catalysed by Cardiolipin synthase (CMP-forming) (CRD1); EC 2.7.8.41
10. CL(10:0/22:1(9Z)/10:0/22:1(11Z)) => CL(10:0/22:1(9Z)/10:0/22:1(11Z)) (the change is not specified)
11. CL(10:0/22:1(9Z)/10:0/22:1(11Z)) => 1-MLCL(0:0/16:0/16:0/16:0); catalysed by lipase Cldp1 (CENPK1137D_3078)
12. 1-MLCL(0:0/16:0/16:0/16:0) => 2-MLCL(16:0/16:0/16:0/0:0)
13. 2-MLCL(16:0/16:0/16:0/0:0) => 2-MLCL(16:0/16:0/16:0/0:0) (the change is not specified)
14. 2-MLCL(16:0/16:0/16:0/0:0) => CL(10:0/22:1(9Z)/10:0/22:1(11Z)); catalysed by transacylase Taz1p (CENPK1137D_1833)

Proteins:
Glycerol-3-phosphate O-acyltransferase 2 (GPT2, P36148); Glycerol-3-phosphate O-acyltransferase 1 (SCT1, P32784); acyl-CoA:lyso-phospholipid acyltransferase (ALE1, Q08548); Probable 1-acyl-sn-glycerol-3-phosphate acyltransferase (SLC1, P33333); Lipase 4 (TGL4, P36165); Lysophosphatidic acid:oleoyl-CoA acyltransferase 1 (LOA1, Q06508); Lipase 5 (TGL5, Q12043); CDP-diacylglycerol--glycerol-3-phosphate 3-phosphatidyltransferase (PGS1, P25578); Phosphatidate cytidylyltransferase, mitochondrial (TAM41, P53230); Phosphatidylglycerophosphatase GEP4, mitochondrial (GEP4, P38812); Protein UPS1, mitochondrial (UPS1, Q05776); Mitochondrial distribution and morphology protein 34 (MDM34, P53083); Phosphatidate cytidylyltransferase (CDS1, P38221); Mitochondrial distribution and morphology protein 35 (MDM35, O60200); Maintenance of mitochondrial morphology protein 1 (MMM1, P41800); Mitochondrial distribution and morphology protein 10 (MDM10, P18409); Mitochondrial distribution and morphology protein 12 (MDM12, Q92328); Cardiolipin synthase (CMP-forming) (CRD1, Q07560); lipase Cldp1 (CENPK1137D_3078, N1P9W4); transacylase Taz1p (CENPK1137D_1833, N1NWI7)

Metabolites:
(2E)-Hexadecenoyl-CoA; 1-MLCL(0:0/16:0/16:0/16:0); 1-palmitoylglycerol 3-phosphate; 2-MLCL(16:0/16:0/16:0/0:0); CDP-DG(10:0/22:1(9Z)); CDP-DG(16:0/16:0); CL(10:0/22:1(9Z)/10:0/22:1(11Z)); Coenzyme A; Cytidine monophosphate; Cytidine triphosphate; Glycerol 3-phosphate; Glycerone phosphate; Hydrogen Ion; NADP; NADPH; PA(10:0/22:1(9Z)); PG(10:0/22:1(9Z)); PGP(10:0/22:1(9Z)); Palmityl-CoA; Phosphate; Pyrophosphate; Water